aromatic biogenic amine degradation (bacteria) in an organism or community that the file does not name
Subsystem of Prokaryote_Universal (emmamglass/reconstructor), a genome-scale metabolic model of an organism or community that the file does not name. It holds 3 reactions.
The model file names no subsystems; reactions are grouped by the subsystem or pathway that their identifiers have in BiGG, VMH, KEGG or MetaCyc, so a group may be only a fragment of its pathway.

1. 1-(4-Hydroxyphenyl)-2-Aminoethanol Hydro-Lyase [Deaminating; (4-Hydroxyphenyl)Acetaldehyde-Forming] (rxn02411_c), EC 4.2.1.87
   Octopamine → NH3 + 4-Hydroxyphenylacetaldehyde  (cytosol)

2. 1-(4-Hydroxyphenyl)-2-(Methylamino)Ethanol Hydro-Lyase (rxn15403_c), EC 4.2.1.88
   (-)-Sympatol ⇌ Methanamine + 4-Hydroxyphenylacetaldehyde  (cytosol)

3. 4-(2-Aminoethyl)-1,2-Benzenediol:Oxygen Oxidoreductase(Deaminating)(Flavin-Containing) (rxn29954_c), EC 1.4.3.21, 1.4.3.4, 1.4.3.6
   H2O + O2 + Dopamine → NH3 + H2O2 + Protocatechuatealdehyde  (cytosol)